817.86 (emmamglass/PATHGENN): Tryptophan metabolism
Organism: Bacteroides fragilis
8 reactions and 6 genes.
The model file names no subsystems; reactions are grouped by the subsystem or pathway that their identifiers have in BiGG, VMH, KEGG or MetaCyc, so a group may be only a fragment of its pathway.
The model names genes by KEGG entries, such as vei:Veis_0353. These are probably homologs, not this organism's own genes.

1. Indole Acetamide Hydrolase (rxn38702_c), EC 3.5.1.4
   Indole-3-acetamide + H2O -> Indoleacetate + NH3  (cytosol)
   Genes: vei:Veis_0353 or lagg:B0E33_10030

2. Indole-3-acetaldehyde:NAD+ oxidoreductase (rxn31901_c), EC 1.2.1.3
   Indoleacetaldehyde + H2O + NAD <-> NADH + 2 H+ + Indoleacetate  (cytosol)
   Genes: sld:T261_0279

3. Arylformamidase (rxn34212_c), EC 3.5.1.9
   N-Formylkynurenine + H2O <-> L-Kynurenine + Formate + H+  (cytosol)
   Genes: roo:G5S37_31135

4. Aryl-formylamine amidohydrolase (rxn03362_c), EC 3.5.1.9
   5-Hydroxy-N-formylkynurenine + H2O <-> 5-Hydroxykynurenine + Formate + H+  (cytosol)
   Genes: roo:G5S37_31135

5. N-Formylanthranilate amidohydrolase (rxn00729_c), EC 3.5.1.9
   Formylanthranilate + H2O <-> Formate + H+ + Anthranilate  (cytosol)
   Genes: roo:G5S37_31135

6. 5-Hydroxyindoleacetaldehyde:NAD+ oxidoreductase (rxn33432_c), EC 1.2.1.3
   5-Hydroxyindoleacetaldehyde + H2O + NAD <-> 5-Hydroxyindoleacetate + NADH + 2 H+  (cytosol)
   Genes: sld:T261_0279

7. 2-Amino-3-carboxymuconate semialdehyde carboxy-lyase (rxn03003_c), EC 4.1.1.45
   2-Amino-3-carboxymuconate semialdehyde + H+ -> 2-Aminomuconate semialdehyde + CO2  (cytosol)
   Genes: bbro:BAU06_20215

8. Hydorogen-peroxide:hydrogen-peroxide oxidoreductase (rxn11962_c), EC 1.11.1.21, 1.11.1.6
   2 3-Hydroxyanthranilate + 4 O2 -> 2 O2- + Cinnavalininate + 2 H2O2 + 2 H+  (cytosol)
   Genes: bfr:BF1245